One subsystem of 2702.438 (emmamglass/bacterialvaginosis_interactions), a genome-scale metabolic model of Gardnerella vaginalis: 4 reactions and 3 genes.
The model file names no subsystems; reactions are grouped by the subsystem or pathway that their identifiers have in BiGG, VMH, KEGG or MetaCyc, so a group may be only a fragment of its pathway.
Gene identifiers with a prefix, such as gvg:HMPREF0421_20722, appear to be sequence matches in KEGG and can belong to other species.

1. Valine Transaminase, EC 2.6.1.42, 2.6.1.6
   2-Oxoglutarate + L-Valine <=> 3-Methyl-2-oxobutanoate + L-Glutamate  (cytosol)
   Genes: gvg:HMPREF0421_20722

2. Isoleucine Transaminase, EC 2.6.1.42
   L-Isoleucine + 2-Oxoglutarate <=> 3MOP + L-Glutamate  (cytosol)
   Genes: gvg:HMPREF0421_20722

3. BRANCHED-CHAINAMINOTRANSFERLEU-RXN, EC 2.6.1.42, 2.6.1.6, 2.6.1.67
   L-Leucine + 2-Oxoglutarate <=> 4MOP + L-Glutamate  (cytosol)
   Genes: gvg:HMPREF0421_20722

4. Propionyl-Coa Carboxylase, EC 6.4.1.3
   ATP + Propionyl-CoA + H2CO3 => D-methylmalonyl-CoA + ADP + Phosphate + H+  (cytosol)
   Genes: gvh:HMPREF9231_0304 or gvg:HMPREF0421_21230

Subsystem: Valine, leucine and isoleucine degradation